1624.699 (emmamglass/ProbioticsAndWomensHealth): Alanine, aspartate and glutamate metabolism
Organism: Ligilactobacillus salivarius
18 reactions and 21 genes.
The model file names no subsystems; reactions are grouped by the subsystem or pathway that their identifiers have in BiGG, VMH, KEGG or MetaCyc, so a group may be only a fragment of its pathway.
Identifiers like lsl:LSL_1298 are KEGG genes, often of other species, which seem to stand in for this genome's matching genes.

1. Succinate-Semialdehyde Dehydrogenase (Nad(P)+) (rxn32195_c), EC 1.2.1.16, 1.2.1.79
   4-Oxobutanoate + H2O + NADP <-> NADPH + Succinate + 2 H+  (cytosol)
   Genes: lsl:LSL_1298

2. Succinate-semialdehyde dehydrogenase (rxn31894_c), EC 1.2.1.16, 1.2.1.24
   H2O + NAD + 4-Oxobutanoate <-> NADH + Succinate + 2 H+  (cytosol)
   Genes: lsl:LSL_1298

3. 2-Oxoglutaramate amidohydrolase (rxn31885_c), EC 3.5.1.-, 3.5.1.111, 3.5.1.3
   2-Oxoglutaramate + H2O <-> NH3 + 2-Oxoglutarate  (cytosol)
   Genes: lsj:LSJ_2182c

4. Glutamate Dehydrogenase 2 (rxn27887_c), EC 1.4.1.3, 1.4.1.4
   H2O + NADP + L-Glutamate <-> NADPH + NH3 + 2-Oxoglutarate + H+  (cytosol)
   Genes: lsl:LSL_1297

5. 2-oxoglutarate-glutamate aminotransferase (rxn30355_c), EC 2.6.1.1
   2-Oxoglutarate + L-Aspartate <-> L-Glutamate + Oxaloacetate  (cytosol)
   Genes: thq:T2812B_07765

6. Glucosamine--Fructose-6-Phosphate Aminotransferase (Isomerizing) (rxn32371_c), EC 2.6.1.16
   L-Glutamine + D-fructose-6-phosphate <-> L-Glutamate + D-Glucosamine phosphate  (cytosol)
   Genes: lsj:LSJ_1685c

7. ALT (rxn38029_c), EC 2.6.1.2
   2-Oxoglutarate + L-Alanine <-> Pyruvate + L-Glutamate  (cytosol)
   Genes: lrn:CMV25_06685

8. L-Alanine:NAD+ oxidoreductase (deaminating) (rxn00278_c), EC 1.4.1.1
   H2O + NAD + L-Alanine <-> NADH + NH3 + Pyruvate + H+  (cytosol)
   Genes: lsl:LSL_1768

9. Glutamate-Ammonia Ligase (rxn19836_c), EC 6.3.1.2
   ATP + NH3 + L-Glutamate -> ADP + Phosphate + L-Glutamine + H+  (cytosol)
   Genes: lsi:HN6_00501

10. AS (rxn38046_c), EC 6.3.5.4
   L-Glutamine + H2O + ATP + L-Aspartate -> L-Asparagine + PPi + AMP + L-Glutamate + 2 H+  (cytosol)
   Genes: lsl:LSL_0012

11. ASNN (rxn30618_c), EC 3.5.1.1, 3.5.1.38
   H2O + L-Asparagine -> NH3 + L-Aspartate  (cytosol)
   Genes: lsl:LSL_1219 or lec:LGMK_02530

12. Aspartate Racemase (rxn00348_c), EC 5.1.1.13
   L-Aspartate <-> D-Aspartate  (cytosol)
   Genes: lsl:LSL_0018

13. L-Aspartate:ammonia ligase (AMP-forming) (rxn00340_c), EC 6.3.1.1, 6.3.5.4
   ATP + NH3 + L-Aspartate -> PPi + AMP + 2 H+ + L-Asparagine  (cytosol)
   Genes: lsl:LSL_1033

14. L-Asparagine:2-oxo-acid aminotransferase (rxn05984_c), EC 2.6.1.14
   2-Oxo acid + L-Asparagine <-> 2-Oxosuccinamate + L-Amino acid  (cytosol)
   Genes: lhw:BSQ49_04805

15. 2-Oxosuccinamate amidohydrolase (rxn24177_c), EC 3.5.1.-, 3.5.1.3
   H2O + 2-Oxosuccinamate <-> NH3 + Oxaloacetate  (cytosol)
   Genes: lsj:LSJ_2182c

16. ARGSS (rxn27717_c), EC 6.3.4.5
   Citrulline + ATP + L-Aspartate -> PPi + AMP + 2 H+ + L-Argininosuccinate  (cytosol)
   Genes: lsi:HN6_00254

17. 2-(Nomega-L-arginino)succinate arginine-lyase (fumarate-forming) (rxn27716_c), EC 4.3.2.1
   L-Argininosuccinate <-> L-Arginine + Fumarate  (cytosol)
   Genes: lsl:LSL_0305

18. GLUN (rxn30680_c), EC 3.5.1.2, 3.5.1.38, 6.3.5.4
   H2O + L-Glutamine -> NH3 + L-Glutamate  (cytosol)
   Genes: lsl:LSL_0193 or haxi:HAALTHF_04080n or lsl:LSL_0829 or lsl:LSL_0192 or lsi:HN6_00686

Genes: lsl:LSL_0012, lsl:LSL_1297, lsl:LSL_0193, haxi:HAALTHF_04080n, lsl:LSL_0829, lsl:LSL_0192, lsi:HN6_00686, lsl:LSL_1219, lec:LGMK_02530, lsl:LSL_1298, lsj:LSJ_1685c, thq:T2812B_07765, lhw:BSQ49_04805, lrn:CMV25_06685, lsl:LSL_0018, lsi:HN6_00501, lsj:LSJ_2182c, lsl:LSL_1033, lsl:LSL_0305, lsi:HN6_00254, lsl:LSL_1768